Carbon fixation in photosynthetic organisms - Actinoplanes sp. OR16
KEGG pathway acte00710
Organism: Actinoplanes sp. OR16 (Prokaryotes > Bacteria > Actinomycetota > Actinoplanes)
Projected from a reference pathway through KEGG orthologs, so not all of it need apply to this organism.
Only part of this genome's gene assignments is listed here.
Class: Metabolism > Energy metabolism

[CAM (Crassulacean acid metabolism), dark (module M00168, complete in this genome)]
Step 1: Phosphoenolpyruvate + CO2 => Oxaloacetate. Orthophosphate + Oxaloacetate <=> H2O + Phosphoenolpyruvate + CO2 (R00345, EC 4.1.1.31). Catalysed by phosphoenolpyruvate carboxylase: ppc (ACTI_28250).
Step 2: Oxaloacetate => (S)-Malate. (S)-Malate + NAD+ <=> Oxaloacetate + NADH + H+ (R00342, EC 1.1.1.37). Catalysed by malate dehydrogenase: mdh (ACTI_53300).

[Reductive pentose phosphate cycle (Calvin cycle) (module M00165, partly present)]
Step 1: CO2 + D-Ribulose 1,5-bisphosphate => 3-Phospho-D-glycerate. Reaction R00024.
Step 2: 3-Phospho-D-glycerate => 3-Phospho-D-glyceroyl phosphate. ATP + 3-Phospho-D-glycerate <=> ADP + 3-Phospho-D-glyceroyl phosphate (R01512, EC 2.7.2.3). Catalysed by phosphoglycerate kinase: pgk (ACTI_37280).
Step 3: 3-Phospho-D-glyceroyl phosphate => D-Glyceraldehyde 3-phosphate. Reaction R01061 or R01063.
Step 4: D-Glyceraldehyde 3-phosphate <=> Glycerone phosphate (R01015, EC 5.3.1.1). Catalysed by triosephosphate isomerase (TIM): tpiA (ACTI_37290).
Step 5: D-Glyceraldehyde 3-phosphate + Glycerone phosphate => D-Fructose 1,6-bisphosphate. D-Fructose 1,6-bisphosphate <=> Glycerone phosphate + D-Glyceraldehyde 3-phosphate (R01068, EC 4.1.2.13). Catalysed by fructose-bisphosphate aldolase, class II: fba (ACTI_22430).
Step 6: D-Fructose 1,6-bisphosphate => D-Fructose 6-phosphate. D-Fructose 1,6-bisphosphate + H2O <=> D-Fructose 6-phosphate + Orthophosphate (R00762, EC 3.1.3.11). Catalysed by fructose-1,6-bisphosphatase II: glpX (ACTI_14260).
Step 7: D-Fructose 6-phosphate + D-Glyceraldehyde 3-phosphate => D-Erythrose 4-phosphate + D-Xylulose 5-phosphate. Reaction R01067.
Step 8: D-Erythrose 4-phosphate + Glycerone phosphate => Sedoheptulose 1,7-bisphosphate. Sedoheptulose 1,7-bisphosphate <=> Glycerone phosphate + D-Erythrose 4-phosphate (R01829, EC 4.1.2.13). Catalysed by fructose-bisphosphate aldolase, class II: fba.
Step 9: From the product of step 7: D-Erythrose 4-phosphate + D-Fructose 6-phosphate => Sedoheptulose 7-phosphate + D-Glyceraldehyde 3-phosphate. Sedoheptulose 7-phosphate + D-Glyceraldehyde 3-phosphate <=> D-Erythrose 4-phosphate + D-Fructose 6-phosphate (R08575, EC 2.2.1.2). Catalysed by transaldolase: talA (ACTI_37360).
Step 10: From the product of step 8: Sedoheptulose 1,7-bisphosphate => Sedoheptulose 7-phosphate. Reaction R01845.
Step 11: Sedoheptulose 7-phosphate + D-Glyceraldehyde 3-phosphate => D-Ribose 5-phosphate + D-Xylulose 5-phosphate. Reaction R01641.
Step 12: D-Ribose 5-phosphate => D-Ribulose 5-phosphate. Reaction R01056.
Step 13: From the product of step 11: D-Xylulose 5-phosphate => D-Ribulose 5-phosphate. D-Ribulose 5-phosphate <=> D-Xylulose 5-phosphate (R01529, EC 5.1.3.1). Catalysed by ribulose-phosphate 3-epimerase: rpe (ACTI_02180).
Step 14: D-Ribulose 5-phosphate => D-Ribulose 1,5-bisphosphate. Reaction R01523.

[Further reactions]
Pyruvate => Phosphoenolpyruvate. ATP + Pyruvate + Orthophosphate <=> AMP + Phosphoenolpyruvate + Diphosphate (R00206, EC 2.7.9.1). Catalysed by pyruvate, orthophosphate dikinase: ACTI_44830.

[Modules complete in this genome]
CAM (Crassulacean acid metabolism), dark (M00168)
